Pathway: Carbon metabolism - Polynucleobacter corsicus
KEGG pathway pcos01200
Organism: Polynucleobacter corsicus (Prokaryotes > Bacteria > Betaproteobacteria > Polynucleobacter)
The steps and any description are KEGG's general ones. This genome's genes are matched to them by orthology.
Class: Pathway map

[Citrate cycle (TCA cycle, Krebs cycle) (module M00009, complete in this genome)]
1. Acetyl-CoA + Oxaloacetate <=> Citrate. Citrate + CoA <=> Acetyl-CoA + H2O + Oxaloacetate (R00351, EC 2.3.3.1). Catalysed by citrate synthase: C2747_04995, gltA (C2747_05800).
2. Citrate => Isocitrate. Citrate <=> cis-Aconitate + H2O (R01325, EC 4.2.1.3). Catalysed by aconitate hydratase 2 / 2-methylisocitrate dehydratase: C2747_05380. Then: Isocitrate <=> cis-Aconitate + H2O (R01900, EC 4.2.1.3). Catalysed by aconitate hydratase 2 / 2-methylisocitrate dehydratase: C2747_05380. Alternatively: Citrate <=> Isocitrate (R01324, EC 4.2.1.3). Catalysed by aconitate hydratase 2 / 2-methylisocitrate dehydratase: C2747_05380.
3. Isocitrate => 2-Oxoglutarate. Isocitrate + NADP+ <=> Oxalosuccinate + NADPH + H+ (R01899, EC 1.1.1.42). Catalysed by isocitrate dehydrogenase: C2747_01990. Then: Oxalosuccinate <=> 2-Oxoglutarate + CO2 (R00268, EC 1.1.1.42). Catalysed by isocitrate dehydrogenase: C2747_01990. Alternatively: Isocitrate + NADP+ <=> 2-Oxoglutarate + CO2 + NADPH + H+ (R00267, EC 1.1.1.42). Catalysed by isocitrate dehydrogenase: C2747_01990.
4. 2-Oxoglutarate + Enzyme N6-(lipoyl)lysine => [Dihydrolipoyllysine-residue succinyltransferase] S-succinyldihydrolipoyllysine. 2-Oxoglutarate + Thiamin diphosphate <=> 3-Carboxy-1-hydroxypropyl-ThPP + CO2 (R00621, EC 1.2.4.2). Catalysed by 2-oxoglutarate dehydrogenase E1 component: C2747_04855. Then: 3-Carboxy-1-hydroxypropyl-ThPP + Enzyme N6-(lipoyl)lysine <=> [Dihydrolipoyllysine-residue succinyltransferase] S-succinyldihydrolipoyllysine + Thiamin diphosphate (R03316, EC 1.2.4.2). Catalysed by 2-oxoglutarate dehydrogenase E1 component: C2747_04855. Alternatively: 2-Oxoglutarate + Enzyme N6-(lipoyl)lysine <=> [Dihydrolipoyllysine-residue succinyltransferase] S-succinyldihydrolipoyllysine + CO2 (R01700, EC 1.2.4.2). Catalysed by 2-oxoglutarate dehydrogenase E1 component: C2747_04855.
5. [Dihydrolipoyllysine-residue succinyltransferase] S-succinyldihydrolipoyllysine => Succinyl-CoA + Enzyme N6-(dihydrolipoyl)lysine. Succinyl-CoA + Enzyme N6-(dihydrolipoyl)lysine <=> CoA + [Dihydrolipoyllysine-residue succinyltransferase] S-succinyldihydrolipoyllysine (R02570, EC 2.3.1.61). Catalysed by 2-oxoglutarate dehydrogenase E2 component (dihydrolipoamide succinyltransferase): odhB (C2747_04860).
6. Enzyme N6-(dihydrolipoyl)lysine => Enzyme N6-(lipoyl)lysine. Enzyme N6-(dihydrolipoyl)lysine + NAD+ <=> Enzyme N6-(lipoyl)lysine + NADH + H+ (R07618, EC 1.8.1.4). Catalysed by dihydrolipoyl dehydrogenase: lpdA (C2747_04865), lpdA (C2747_05935).
7. Succinyl-CoA <=> Succinate. ATP + Succinate + CoA <=> ADP + Orthophosphate + Succinyl-CoA (R00405, EC 6.2.1.5). Catalysed by succinyl-CoA synthetase alpha subunit: sucD (C2747_09195); succinyl-CoA synthetase beta subunit: sucC (C2747_09200).
8. Succinate <=> Fumarate. Quinone + Succinate <=> Hydroquinone + Fumarate (R02164, EC 1.3.5.1). Catalysed by succinate dehydrogenase flavoprotein subunit: C2747_05815; succinate dehydrogenase iron-sulfur subunit: C2747_05810; succinate dehydrogenase cytochrome b subunit: sdhC (C2747_05825); succinate dehydrogenase membrane anchor subunit: sdhD (C2747_05820).
9. Fumarate <=> (S)-Malate. (S)-Malate <=> Fumarate + H2O (R01082, EC 4.2.1.2). Catalysed by fumarate hydratase, class I: C2747_03810.
10. (S)-Malate <=> Oxaloacetate. (S)-Malate + NAD+ <=> Oxaloacetate + NADH + H+ (R00342, EC 1.1.1.37). Catalysed by malate dehydrogenase: C2747_05835.

[Glycolysis, core module involving three-carbon compounds (module M00002, complete in this genome)]
1. Glycerone phosphate <=> D-Glyceraldehyde 3-phosphate. D-Glyceraldehyde 3-phosphate <=> Glycerone phosphate (R01015, EC 5.3.1.1). Catalysed by triosephosphate isomerase (TIM): C2747_04150.
2. D-Glyceraldehyde 3-phosphate <=> 3-Phospho-D-glyceroyl phosphate. D-Glyceraldehyde 3-phosphate + Orthophosphate + NAD+ <=> 3-Phospho-D-glyceroyl phosphate + NADH + H+ (R01061, EC 1.2.1.12). Catalysed by glyceraldehyde 3-phosphate dehydrogenase (phosphorylating): gap (C2747_01200).
3. 3-Phospho-D-glyceroyl phosphate <=> 3-Phospho-D-glycerate. ATP + 3-Phospho-D-glycerate <=> ADP + 3-Phospho-D-glyceroyl phosphate (R01512, EC 2.7.2.3). Catalysed by phosphoglycerate kinase: C2747_09145.
4. 3-Phospho-D-glycerate <=> 2-Phospho-D-glycerate. 2-Phospho-D-glycerate <=> 3-Phospho-D-glycerate (R01518, EC 5.4.2.11). Catalysed by 2,3-bisphosphoglycerate-dependent phosphoglycerate mutase: gpmA (C2747_09750); 2,3-bisphosphoglycerate-dependent phosphoglycerate mutase: C2747_10215.
5. 2-Phospho-D-glycerate <=> Phosphoenolpyruvate. 2-Phospho-D-glycerate <=> Phosphoenolpyruvate + H2O (R00658, EC 4.2.1.11). Catalysed by enolase 1/2/3: eno (C2747_05395).
6. Phosphoenolpyruvate => Pyruvate. ATP + Pyruvate <=> ADP + Phosphoenolpyruvate (R00200, EC 2.7.1.40). Catalysed by pyruvate kinase: pyk (C2747_09140).

[Pentose phosphate pathway, non-oxidative phase, fructose-6P => ribose-5P (module M00007, complete in this genome)]
1. D-Fructose 6-phosphate + D-Glyceraldehyde 3-phosphate <=> D-Erythrose 4-phosphate + D-Xylulose 5-phosphate (R01067, EC 2.2.1.1). Catalysed by transketolase: tkt (C2747_01195).
2. D-Erythrose 4-phosphate + D-Fructose 6-phosphate <=> Sedoheptulose 7-phosphate + D-Glyceraldehyde 3-phosphate. Sedoheptulose 7-phosphate + D-Glyceraldehyde 3-phosphate <=> D-Erythrose 4-phosphate + D-Fructose 6-phosphate (R08575, EC 2.2.1.2). Catalysed by transaldolase: tal (C2747_06035).
3. Sedoheptulose 7-phosphate + D-Glyceraldehyde 3-phosphate <=> D-Ribose 5-phosphate + D-Xylulose 5-phosphate (R01641, EC 2.2.1.1). Catalysed by transketolase: tkt.
4. D-Xylulose 5-phosphate <=> D-Ribulose 5-phosphate. D-Ribulose 5-phosphate <=> D-Xylulose 5-phosphate (R01529, EC 5.1.3.1). Catalysed by ribulose-phosphate 3-epimerase: rpe (C2747_00805).
5. D-Ribulose 5-phosphate <=> D-Ribose 5-phosphate. D-Ribose 5-phosphate <=> D-Ribulose 5-phosphate (R01056, EC 5.3.1.6). Catalysed by ribose 5-phosphate isomerase A: rpiA (C2747_06030).

[Glyoxylate cycle (module M00012, complete in this genome)]
1. Acetyl-CoA + Oxaloacetate <=> Citrate. Reaction R00351 (C2747_04995, gltA), as in step 1 of module M00009.
2. Citrate => cis-Aconitate. Reaction R01325 (C2747_05380), as in step 2 of module M00009.
3. cis-Aconitate => Isocitrate. Reaction R01900 (C2747_05380), as in step 2 of module M00009.
4. Isocitrate => Glyoxylate. Isocitrate <=> Succinate + Glyoxylate (R00479, EC 4.1.3.1). Catalysed by isocitrate/methylisocitrate lyase: aceA (C2747_07460).
5. Acetyl-CoA + Glyoxylate <=> (S)-Malate. (S)-Malate + CoA <=> Acetyl-CoA + H2O + Glyoxylate (R00472, EC 2.3.3.9). Catalysed by malate synthase: C2747_06090.
6. (S)-Malate <=> Oxaloacetate. Reaction R00342 (C2747_05835), as in step 10 of module M00009.

[Reductive pentose phosphate cycle (Calvin cycle) (module M00165, partly present)]
1. CO2 + D-Ribulose 1,5-bisphosphate => 3-Phospho-D-glycerate. Reaction R00024. No gene is listed for this step.
2. 3-Phospho-D-glycerate <=> 3-Phospho-D-glyceroyl phosphate. Reaction R01512 (C2747_09145), as in step 3 of module M00002.
3. 3-Phospho-D-glyceroyl phosphate <=> D-Glyceraldehyde 3-phosphate. Reaction R01061 (gap), as in step 2 of module M00002.
4. D-Glyceraldehyde 3-phosphate <=> Glycerone phosphate. Reaction R01015 (C2747_04150), as in step 1 of module M00002.
5. D-Glyceraldehyde 3-phosphate + Glycerone phosphate <=> D-Fructose 1,6-bisphosphate. D-Fructose 1,6-bisphosphate <=> Glycerone phosphate + D-Glyceraldehyde 3-phosphate (R01068, EC 4.1.2.13). Catalysed by fructose-bisphosphate aldolase, class II: C2747_09135.
6. D-Fructose 1,6-bisphosphate => D-Fructose 6-phosphate. D-Fructose 1,6-bisphosphate + H2O <=> D-Fructose 6-phosphate + Orthophosphate (R00762, EC 3.1.3.11). Catalysed by fructose-1,6-bisphosphatase I: C2747_02580.
7. D-Fructose 6-phosphate + D-Glyceraldehyde 3-phosphate <=> D-Erythrose 4-phosphate + D-Xylulose 5-phosphate. Reaction R01067 (tkt), as in step 1 of module M00007.
8. D-Erythrose 4-phosphate + Glycerone phosphate => Sedoheptulose 1,7-bisphosphate. Sedoheptulose 1,7-bisphosphate <=> Glycerone phosphate + D-Erythrose 4-phosphate (R01829, EC 4.1.2.13). Catalysed by fructose-bisphosphate aldolase, class II: C2747_09135.
9. From the product of step 7: D-Erythrose 4-phosphate + D-Fructose 6-phosphate <=> Sedoheptulose 7-phosphate + D-Glyceraldehyde 3-phosphate. Reaction R08575 (tal), as in step 2 of module M00007.
10. From the product of step 8: Sedoheptulose 1,7-bisphosphate => Sedoheptulose 7-phosphate. Reaction R01845. No gene is listed for this step.
11. Sedoheptulose 7-phosphate + D-Glyceraldehyde 3-phosphate <=> D-Ribose 5-phosphate + D-Xylulose 5-phosphate. Reaction R01641 (tkt), as in step 3 of module M00007.
12. D-Ribose 5-phosphate <=> D-Ribulose 5-phosphate. Reaction R01056 (rpiA), as in step 5 of module M00007.
13. From the product of step 11: D-Xylulose 5-phosphate <=> D-Ribulose 5-phosphate. Reaction R01529 (rpe), as in step 4 of module M00007.
14. D-Ribulose 5-phosphate => D-Ribulose 1,5-bisphosphate. Reaction R01523. No gene is listed for this step.

[Formaldehyde assimilation, serine pathway (module M00346, partly present)]
1. Glycine => L-Serine. 5,10-Methylenetetrahydrofolate + Glycine + H2O <=> Tetrahydrofolate + L-Serine (R00945, EC 2.1.2.1). Catalysed by glycine hydroxymethyltransferase: C2747_01450.
2. L-Serine => Hydroxypyruvate. L-Serine + Glyoxylate <=> Hydroxypyruvate + Glycine (R00588, EC 2.6.1.45). Catalysed by alanine-glyoxylate transaminase / serine-glyoxylate transaminase / serine-pyruvate transaminase: C2747_02270.
3. Hydroxypyruvate => D-Glycerate. Reaction R01388. No gene is listed for this step.
4. D-Glycerate => 2-Phospho-D-glycerate. D-Glycerate + ATP <=> 2-Phospho-D-glycerate + ADP (R08572, EC 2.7.1.165). Catalysed by glycerate 2-kinase: C2747_09450.
5. 2-Phospho-D-glycerate <=> Phosphoenolpyruvate. Reaction R00658 (eno), as in step 5 of module M00002.
6. Phosphoenolpyruvate => Oxaloacetate. Reaction R00345. No gene is listed for this step.
7. Oxaloacetate <=> (S)-Malate. Reaction R00342 (C2747_05835), as in step 10 of module M00009.
8. (S)-Malate => L-Malyl-CoA. Reaction R01256. No gene is listed for this step.
9. L-Malyl-CoA <=> Glyoxylate. Reaction R00473. No gene is listed for this step.
10. Glyoxylate => Glycine. Reaction R00588 (C2747_02270), as in step 2 of module M00346.

[Serine biosynthesis, glycerate-3P => serine (module M00020, partly present)]
1. 3-Phospho-D-glycerate => 3-Phosphonooxypyruvate. Reaction R01513. No gene is listed for this step.
2. 3-Phosphonooxypyruvate => O-Phospho-L-serine. O-Phospho-L-serine + 2-Oxoglutarate <=> 3-Phosphonooxypyruvate + L-Glutamate (R04173, EC 2.6.1.52). Catalysed by phosphoserine aminotransferase: serC (C2747_08015).
3. O-Phospho-L-serine => L-Serine. O-Phospho-L-serine + H2O <=> L-Serine + Orthophosphate (R00582, EC 3.1.3.3). Catalysed by phosphoserine phosphatase: serB (C2747_05305).

[Propanoyl-CoA metabolism, propanoyl-CoA => succinyl-CoA (module M00741, partly present)]
1. Propanoyl-CoA => (S)-Methylmalonyl-CoA. ATP + Propanoyl-CoA + HCO3- <=> ADP + Orthophosphate + (S)-Methylmalonyl-CoA (R01859, EC 6.4.1.3). Catalysed by propionyl-CoA carboxylase alpha subunit: accC (C2747_05230); propionyl-CoA carboxylase beta subunit: C2747_05225.
2. (S)-Methylmalonyl-CoA => (R)-Methylmalonyl-CoA. Reaction R02765. No gene is listed for this step.
3. (R)-Methylmalonyl-CoA <=> Succinyl-CoA (R00833, EC 5.4.99.2). Catalysed by methylmalonyl-CoA mutase: scpA (C2747_05215).

[Further reactions]
- Acetyl-CoA => Malonyl-CoA. ATP + Acetyl-CoA + HCO3- <=> ADP + Orthophosphate + Malonyl-CoA (R00742, EC 6.4.1.2). Catalysed by acetyl-CoA carboxylase, biotin carboxylase subunit: accC (C2747_01105); acetyl-CoA carboxylase carboxyl transferase subunit alpha: C2747_04955; acetyl-CoA carboxylase carboxyl transferase subunit beta: C2747_05735; acetyl-CoA carboxylase biotin carboxyl carrier protein: C2747_01110.
- 3-Methylfumaryl-CoA => (3S)-Citramalyl-CoA. 3-Methylfumaryl-CoA + H2O <=> (3S)-Citramalyl-CoA (R09282, EC 4.2.1.153). Catalysed by 3-methylfumaryl-CoA hydratase: C2747_03250.
- Acetoacetyl-CoA <=> Acetyl-CoA. 2 Acetyl-CoA <=> CoA + Acetoacetyl-CoA (R00238, EC 2.3.1.9). Catalysed by acetyl-CoA C-acetyltransferase: C2747_05300.
- Pyruvate => Phosphoenolpyruvate. ATP + Pyruvate + H2O <=> AMP + Phosphoenolpyruvate + Orthophosphate (R00199, EC 2.7.9.2). Catalysed by pyruvate, water dikinase: ppsA (C2747_07070).
- Acetoacetyl-CoA <=> (R)-3-Hydroxybutanoyl-CoA. (R)-3-Hydroxybutanoyl-CoA + NADP+ <=> Acetoacetyl-CoA + NADPH + H+ (R01977, EC 1.1.1.36). Catalysed by acetoacetyl-CoA reductase: C2747_05285.
- alpha-D-Glucose 6-phosphate <=> D-Fructose 6-phosphate (R13199, EC 5.3.1.9). Catalysed by glucose-6-phosphate isomerase: pgi (C2747_03930).
- Glyoxylate + L-Glutamate => 2-Oxoglutarate + Glycine. Glycine + 2-Oxoglutarate <=> Glyoxylate + L-Glutamate (R00372, EC 2.6.1.44). Catalysed by alanine-glyoxylate transaminase / serine-glyoxylate transaminase / serine-pyruvate transaminase: C2747_02270.
- Glyoxylate => Glycine. L-Alanine + Glyoxylate <=> Pyruvate + Glycine (R00369, EC 2.6.1.44). Catalysed by alanine-glyoxylate transaminase / serine-glyoxylate transaminase / serine-pyruvate transaminase: C2747_02270.
- Glycine => Ammonia. Glycine + Tetrahydrofolate + NAD+ <=> 5,10-Methylenetetrahydrofolate + Ammonia + CO2 + NADH + H+ (R01221, EC 1.4.1.27). Catalysed by dihydrolipoyl dehydrogenase: lpdA; glycine cleavage system H protein: gcvH (C2747_00130).
- Acetate => Acetyl-CoA. ATP + Acetate + CoA <=> AMP + Diphosphate + Acetyl-CoA (R00235, EC 6.2.1.1). Catalysed by acetyl-CoA synthetase: acs (C2747_03815).
- 10-Formyltetrahydrofolate => 5,10-Methenyltetrahydrofolate. 5,10-Methenyltetrahydrofolate + H2O <=> 10-Formyltetrahydrofolate + H+ (R01655, EC 3.5.4.9). Catalysed by methylenetetrahydrofolate dehydrogenase (NADP+) / methenyltetrahydrofolate cyclohydrolase: folD (C2747_05960).
- 5,10-Methenyltetrahydrofolate => 5,10-Methylenetetrahydrofolate. 5,10-Methylenetetrahydrofolate + NADP+ <=> 5,10-Methenyltetrahydrofolate + NADPH (R01220, EC 1.5.1.5). Catalysed by methylenetetrahydrofolate dehydrogenase (NADP+) / methenyltetrahydrofolate cyclohydrolase: folD.
- 5,10-Methylenetetrahydrofolate => 5-Methyltetrahydrofolate. 5-Methyltetrahydrofolate + NAD+ <=> 5,10-Methylenetetrahydrofolate + NADH + H+ (R07168, EC 1.5.1.54). Catalysed by methylenetetrahydrofolate reductase (NADH): metF (C2747_10020).
- 3-Oxopropanoate => Acetyl-CoA. 3-Oxopropanoate + CoA + NAD+ <=> Acetyl-CoA + CO2 + NADH + H+ (R00705, EC 1.2.1.18, 1.2.1.27). Catalysed by malonate-semialdehyde dehydrogenase (acetylating) / methylmalonate-semialdehyde dehydrogenase: C2747_04265.
- 3-Oxopropanoate => Acetyl-CoA. 3-Oxopropanoate + CoA + NADP+ <=> Acetyl-CoA + CO2 + NADPH + H+ (R00706, EC 1.2.1.18). Catalysed by malonate-semialdehyde dehydrogenase (acetylating) / methylmalonate-semialdehyde dehydrogenase: C2747_04265.
- (S)-Malate <=> Pyruvate + CO2. (S)-Malate + NADP+ <=> Pyruvate + CO2 + NADPH + H+ (R00216, EC 1.1.1.40). Catalysed by malate dehydrogenase (oxaloacetate-decarboxylating)(NADP+): C2747_01180.
- Dihydrolipoylprotein => Lipoylprotein. Dihydrolipoylprotein + NAD+ <=> Lipoylprotein + NADH + H+ (R03815, EC 1.8.1.4). Catalysed by dihydrolipoyl dehydrogenase: lpdA.
- L-Serine => O-Acetyl-L-serine. L-Serine + Acetyl-CoA <=> O-Acetyl-L-serine + CoA (R00586, EC 2.3.1.30). Catalysed by serine O-acetyltransferase: cysE (C2747_04915).
- D-Ribose 5-phosphate <=> 5-Phospho-alpha-D-ribose 1-diphosphate. ATP + D-Ribose 5-phosphate <=> AMP + 5-Phospho-alpha-D-ribose 1-diphosphate (R01049, EC 2.7.6.1). Catalysed by ribose-phosphate pyrophosphokinase: C2747_09610.
- (Z)-But-2-ene-1,2,3-tricarboxylate <=> (2S,3R)-3-Hydroxybutane-1,2,3-tricarboxylate. (2S,3R)-3-Hydroxybutane-1,2,3-tricarboxylate <=> (Z)-But-2-ene-1,2,3-tricarboxylate + H2O (R04425, EC 4.2.1.99). Catalysed by aconitate hydratase 2 / 2-methylisocitrate dehydratase: C2747_05380.
- Pyruvate => Acetyl-CoA. Pyruvate + CoA + NAD+ <=> Acetyl-CoA + CO2 + NADH + H+ (R00209, EC 1.2.1.104). Catalysed by pyruvate dehydrogenase E1 component: aceE (C2747_05945), mdeB (C2747_08570); dihydrolipoyl dehydrogenase: lpdA; pyruvate dehydrogenase E2 component (dihydrolipoyllysine-residue acetyltransferase): aceF (C2747_05940), aceF (C2747_08575).
- (S)-3-Hydroxybutanoyl-CoA <=> Acetoacetyl-CoA. (S)-3-Hydroxybutanoyl-CoA + NADP+ <=> Acetoacetyl-CoA + NADPH + H+ (R01976, EC 1.1.1.157). Catalysed by 3-hydroxybutyryl-CoA dehydrogenase: C2747_03170, C2747_05865, C2747_08175.
- 2-Oxoglutarate => Succinyl-CoA. 2-Oxoglutarate + CoA + NAD+ <=> Succinyl-CoA + CO2 + NADH + H+ (R08549, EC 1.2.1.105). Catalysed by 2-oxoglutarate dehydrogenase E1 component: C2747_04855; dihydrolipoyl dehydrogenase: lpdA; 2-oxoglutarate dehydrogenase E2 component (dihydrolipoamide succinyltransferase): odhB.
- alpha-D-Glucose 6-phosphate <=> beta-D-Fructose 6-phosphate (R02740, EC 5.3.1.9). Catalysed by glucose-6-phosphate isomerase: pgi.
- L-Serine => Ammonia + Pyruvate. L-Serine <=> Pyruvate + Ammonia (R00220, EC 4.3.1.19). Catalysed by threonine dehydratase: ilvA (C2747_09505).
- Formate => CO2. Formate + NAD+ <=> H+ + CO2 + NADH (R00519, EC 1.17.1.9). Catalysed by formate dehydrogenase major subunit: fdhF (C2747_03850), C2747_06680; formate dehydrogenase iron-sulfur subunit: C2747_06675; formate dehydrogenase subunit gamma: C2747_06665; formate dehydrogenase beta subunit: C2747_03845.
- D-Glucono-1,5-lactone => D-Gluconic acid. D-Glucono-1,5-lactone + H2O <=> D-Gluconic acid (R01519, EC 3.1.1.17). Catalysed by gluconolactonase: C2747_03175.

[Modules complete in this genome]
- Citrate cycle, first carbon oxidation, oxaloacetate => 2-oxoglutarate (M00010)
- Citrate cycle, second carbon oxidation, 2-oxoglutarate => oxaloacetate (M00011)
- Glyoxylate cycle (M00012)
- Glycolysis, core module involving three-carbon compounds (M00002)
- PRPP biosynthesis, ribose-5P => PRPP (M00005)
- Pentose phosphate pathway, non-oxidative phase, fructose-6P => ribose-5P (M00007)
- Citrate cycle (TCA cycle, Krebs cycle) (M00009)
- Pyruvate oxidation, pyruvate => acetyl-CoA (M00307)
